Fructose and mannose metabolism in Clostridium clostridioforme 90A1
Subsystem of AGORA2 Clostridium clostridioforme 90A1, a genome-scale metabolic model of Clostridium clostridioforme 90A1, version 2.01. It holds 24 reactions and 71 genes.

reaction | equation | compartment | EC | gene rule | PMID
Allose 6-phosphate isomerase | D-Allose 6-phosphate <-> Allulose 6-phosphate | cytosol | 5.3.1.6 | WP_002584190.1 | -
ATP:erythritol 4-phosphotransferase | ATP + Erythritol <-> ADP + D-Erythritol 4-phosphate | cytosol | - | WP_002585172.1 or HMPREF1087_RS13045 or HMPREF1087_RS10915 | -
D-Fructose 1-Phosphate D-Glyceraldehyde-3-Phosphate-Lyase | D-Fructose 1-phosphate <-> Dihydroxyacetone phosphate + D-Glyceraldehyde | cytosol | 4.1.2.13 | (HMPREF1087_RS24635 or HMPREF1087_RS18685 or HMPREF1087_RS18680 or HMPREF1087_RS19910 or HMPREF1087_RS26180 or HMPREF1087_RS02390 or HMPREF1087_RS16335) or WP_002584158.1 | -
L-fuculose 1-phosphate aldolase | L-Fuculose 1-phosphate <-> Dihydroxyacetone phosphate + (S)-lactaldehyde | cytosol | 4.1.2.17 | HMPREF1087_RS25670 | -
Rhamnulose-1-phosphate aldolase | L-Rhamnulose 1-phosphate <-> Dihydroxyacetone phosphate + (S)-lactaldehyde | cytosol | 4.1.2.19 | HMPREF1087_RS01585 or WP_002587568.1 | -
Triokinase | ATP + D-Glyceraldehyde -> ADP + Glyceraldehyde 3-phosphate + H+ | cytosol | 2.7.1.28 | WP_002586035.1 or HMPREF1087_RS14200 or HMPREF1087_RS14380 or WP_002586067.1 | -
Fructose-2, 6-Bisphosphate 2-Phosphatase | beta-D-fructofuranose 2,6-bisphosphate(4-) + H2O -> D-Fructose 6-phosphate + phosphate | cytosol | 3.1.3.46 | HMPREF1087_RS26440 | -
ADP:D-fructose-6-phosphate 1-phosphotransferase | ADP + D-Fructose 6-phosphate <-> AMP + D-Fructose 1,6-bisphosphate + H+ | cytosol | - | WP_002583881.1 or HMPREF1087_RS21475 or HMPREF1087_RS06955 or HMPREF1087_RS16580 or HMPREF1087_RS26165 or HMPREF1087_RS24630 or WP_002585610.1 or HMPREF1087_RS28205 or WP_002585620.1 or WP_002586719.1 or HMPREF1087_RS16530 | -
Mannose-6-Phosphate Isomerase | D-Mannose 6-phosphate <-> D-Fructose 6-phosphate | cytosol | 5.3.1.8 | HMPREF1087_RS09585 or HMPREF1087_RS12065 or HMPREF1087_RS25940 or WP_002584695.1 | -
L-fucose isomerase | L-fucose <-> L-fuculose | cytosol | 5.3.1.25 | HMPREF1087_RS08380 or WP_002584160.1 | -
L-fuculokinase | ATP + L-fuculose -> ADP + L-Fuculose 1-phosphate + H+ | cytosol | 2.7.1.51 | HMPREF1087_RS08375 | -
Fucokinase | ATP + L-fucose -> ADP + L-Fucose 1-phosphate + H+ | cytosol | 2.7.1.52 | HMPREF1087_RS12950 or WP_038259197.1 | -
mannose-1-phosphate guanylyltransferase | GTP + H+ + D-Mannose 1-phosphate -> GDP-alpha-D-mannose(2-) + Diphosphate | cytosol | 2.7.7.13 | WP_002587322.1 or WP_002587322.1 | -
Mannose-1-Phosphate Guanylyltransferase (GDP) | GDP + H+ + D-Mannose 1-phosphate -> GDP-alpha-D-mannose(2-) + phosphate | cytosol | 2.7.7.22 | HMPREF1087_RS19520 or HMPREF1087_RS19520 | -
Alpha-galactosidase (EC 3.2.1.22) | H2O + mannotriose (beta-1,4) <-> D-Galactose + Melibiose | cytosol | 3.2.1.22 | HMPREF1087_RS27120 or HMPREF1087_RS26055 or HMPREF1087_RS08740 or WP_002584232.1 or HMPREF1087_RS01855 or HMPREF1087_RS10480 or WP_002584487.1 | -
mannitol:NAD+ 1-oxidoreductase | D-Mannitol + NAD+ <-> H+ + D-Mannose + NADH | cytosol | - | WP_002585671.1 or WP_002587774.1 | -
Hexokinase (D-Mannose:ATP) | ATP + D-Mannose -> ADP + H+ + D-Mannose 6-phosphate | cytosol | 2.7.1.1, 2.7.1.7 | - | -
Phosphomannomutase | D-Mannose 1-phosphate <-> D-Mannose 6-phosphate | cytosol | 5.4.2.8 | HMPREF1087_RS19515 | -
L-rhamnose isomerase | L-Rhamnose <-> L-Rhamnulose | cytosol | 5.3.1.14 | (WP_002587567.1 or HMPREF1087_RS01590) or (HMPREF1087_RS01590 or WP_002587567.1) | -
rhamnulokinase | ATP + L-Rhamnulose -> ADP + H+ + L-Rhamnulose 1-phosphate | cytosol | 2.7.1.5 | WP_002587565.1 or HMPREF1087_RS22285 or HMPREF1087_RS01600 | -
D-Sorbitol Dehydrogenase (D-Fructose Producing) | NAD+ + D-glucitol -> D-Fructose + H+ + NADH | cytosol | 1.1.1.14, 1.1.1.15 | HMPREF1087_RS25525 or HMPREF1087_RS14675 | -
Hexokinase (D-Fructose:ATP) | ATP + D-Fructose -> ADP + D-Fructose 6-phosphate + H+ | cytosol | 2.7.1.1, 2.7.1.4 | - | -
xylose isomerase | D-glucose <-> D-Fructose | cytosol | 5.3.1.5 | (HMPREF1087_RS26160 or WP_002588454.1 or WP_002586145.1 or WP_002586103.1 or WP_002588548.1 or WP_002586102.1 or WP_002588174.1) or (HMPREF1087_RS25725 or WP_002585462.1 or HMPREF1087_RS10460) | -
salicylaldehyde:NAD+ oxidoreductase | H2O + NAD+ + Salicylaldehyde <-> 2 H+ + NADH + Salicylic acid, o-Hydroxybenzoic acid | cytosol | - | HMPREF1087_RS02320 or WP_002583313.1 | -